One subsystem of 1006543.3 (emmamglass/PATHGENN), a genome-scale metabolic model of Staphylococcus aureus subsp. aureus T0131: 8 reactions and 10 genes.
The model file names no subsystems; reactions are grouped by the subsystem or pathway that their identifiers have in BiGG, VMH, KEGG or MetaCyc, so a group may be only a fragment of its pathway.
Gene identifiers with a prefix, such as sax:USA300HOU_1722, appear to be sequence matches in KEGG and can belong to other species.

- Propionate + ATP => Propionyladenylate + PPi in the cytosol. ATP:propanoate adenyltransferase (EC 6.2.1.1, 6.2.1.17), encoded by sax:USA300HOU_1722 or lok:Loa_02491 or sac:SACOL2624.
- CoA + Propionyladenylate <=> AMP + H+ + Propionyl-CoA in the cytosol. Propionyladenylate:Coa Propionyltransferase (EC 6.2.1.1, 6.2.1.17), encoded by sax:USA300HOU_1722 or lok:Loa_02491 or sac:SACOL2624.
- CoA + 2-Oxobutyrate <=> Formate + Propionyl-CoA in the cytosol. 2-Oxobutanoate formate lyase (EC 2.3.1.-, 2.3.1.54), encoded by sau:SA0218.
- Phosphate + Propionyl-CoA <=> Propionyl phosphate + CoA in the cytosol. PTAALT-RXN (EC 2.3.1.-, 2.3.1.222, 2.3.1.8), encoded by orh:Ornrh_2294 or sau:SA0545.
- ATP + Propionate <=> ADP + Propionyl phosphate in the cytosol. ATP:propanoate phosphotransferase (EC 2.7.2.1, 2.7.2.15), encoded by sam:MW1654.
- Lactoyl-CoA + Propionate <=> Propionyl-CoA + L-Lactate in the cytosol. Lactoyl-Coa:Propanoate Coa-Transferase (EC 2.8.3.-, 2.8.3.1), encoded by sar:SAR0227.
- 2-Hydroxybutyrate + NAD <=> NADH + H+ + 2-Oxobutyrate in the cytosol. 2-Hydroxybutyrate:NAD+ oxidoreductase (EC 1.1.1.27), encoded by sam:MW2521 or sau:SA0232.
- Lactoyl-CoA <=> H2O + Acrylyl-CoA in the cytosol. Lactoyl-CoA hydro-lyase (EC 4.2.1.54), no gene assigned.

Subsystem: Propanoate metabolism